# Peptidoglycan biosynthesis - Salmonella enterica subsp. enterica serovar Pullorum
KEGG pathway seep00550
Organism: Salmonella enterica subsp. enterica serovar Pullorum (Prokaryotes > Bacteria > Enterobacteria > Salmonella)
Projected from a reference pathway through KEGG orthologs, so not all of it need apply to this organism.
Class: Metabolism > Glycan biosynthesis and metabolism

Reactions:
- UDP-N-acetyl-alpha-D-glucosamine => UDP-N-acetyl-3-(1-carboxyvinyl)-D-glucosamine. Phosphoenolpyruvate + UDP-N-acetyl-alpha-D-glucosamine <=> UDP-N-acetyl-3-(1-carboxyvinyl)-D-glucosamine + Orthophosphate (R00660, EC 2.5.1.7). Catalysed by UDP-N-acetylglucosamine 1-carboxyvinyltransferase: I137_15815.
- UDP-N-acetyl-3-(1-carboxyvinyl)-D-glucosamine => UDP-N-acetylmuramate. UDP-N-acetylmuramate + NAD+ <=> UDP-N-acetyl-3-(1-carboxyvinyl)-D-glucosamine + NADH + H+ (R03191, EC 1.3.1.98). Catalysed by UDP-N-acetylmuramate dehydrogenase: I137_16465.
- UDP-N-acetylmuramate => UDP-N-acetylmuramoyl-L-alanine. ATP + UDP-N-acetylmuramate + L-Alanine <=> ADP + Orthophosphate + UDP-N-acetylmuramoyl-L-alanine (R03193, EC 6.3.2.8). Catalysed by UDP-N-acetylmuramate--alanine ligase: murC (I137_00605).
- UDP-N-acetylmuramoyl-L-alanine => UDP-N-acetylmuramoyl-L-alanyl-D-glutamate. ATP + UDP-N-acetylmuramoyl-L-alanine + D-Glutamate <=> ADP + Orthophosphate + UDP-N-acetylmuramoyl-L-alanyl-D-glutamate (R02783, EC 6.3.2.9). Catalysed by UDP-N-acetylmuramoylalanine--D-glutamate ligase: murD (I137_00595).
- UDP-N-acetylmuramoyl-L-alanyl-gamma-D-glutamyl-L-lysine + D-Alanyl-D-alanine => UDPMurNAc(oyl-L-Ala-D-gamma-Glu-L-Lys-D-Ala-D-Ala). ATP + UDP-N-acetylmuramoyl-L-alanyl-gamma-D-glutamyl-L-lysine + D-Alanyl-D-alanine <=> ADP + Orthophosphate + UDPMurNAc(oyl-L-Ala-D-gamma-Glu-L-Lys-D-Ala-D-Ala) (R04573, EC 6.3.2.10). Catalysed by UDP-N-acetylmuramoyl-tripeptide--D-alanyl-D-alanine ligase: murF (I137_00585).
- UDPMurNAc(oyl-L-Ala-D-gamma-Glu-L-Lys-D-Ala-D-Ala) + di-trans,poly-cis-Undecaprenyl phosphate => MurAc(oyl-L-Ala-D-gamma-Glu-L-Lys-D-Ala-D-Ala)-diphospho-undecaprenol. UDPMurNAc(oyl-L-Ala-D-gamma-Glu-L-Lys-D-Ala-D-Ala) + di-trans,poly-cis-Undecaprenyl phosphate <=> UMP + MurAc(oyl-L-Ala-D-gamma-Glu-L-Lys-D-Ala-D-Ala)-diphospho-undecaprenol (R05629, EC 2.7.8.13). Catalysed by phospho-N-acetylmuramoyl-pentapeptide-transferase: mraY (I137_00590).
- UDP-N-acetylmuramoyl-L-alanyl-D-glutamate => UDP-N-acetylmuramoyl-L-alanyl-gamma-D-glutamyl-meso-2,6-diaminopimelate. ATP + UDP-N-acetylmuramoyl-L-alanyl-D-glutamate + meso-2,6-Diaminoheptanedioate <=> ADP + Orthophosphate + UDP-N-acetylmuramoyl-L-alanyl-gamma-D-glutamyl-meso-2,6-diaminopimelate (R02788, EC 6.3.2.13). Catalysed by UDP-N-acetylmuramoyl-L-alanyl-D-glutamate--2,6-diaminopimelate ligase: murE (I137_00580).
- UDP-N-acetylmuramoyl-L-alanyl-gamma-D-glutamyl-meso-2,6-diaminopimelate + D-Alanyl-D-alanine => UDP-N-acetylmuramoyl-L-alanyl-D-glutamyl-6-carboxy-L-lysyl-D-alanyl-D-alanine. ATP + UDP-N-acetylmuramoyl-L-alanyl-gamma-D-glutamyl-meso-2,6-diaminopimelate + D-Alanyl-D-alanine <=> ADP + Orthophosphate + UDP-N-acetylmuramoyl-L-alanyl-D-glutamyl-6-carboxy-L-lysyl-D-alanyl-D-alanine (R04617, EC 6.3.2.10). Catalysed by UDP-N-acetylmuramoyl-tripeptide--D-alanyl-D-alanine ligase: murF.
- UDP-N-acetylmuramoyl-L-alanyl-D-glutamyl-6-carboxy-L-lysyl-D-alanyl-D-alanine + di-trans,poly-cis-Undecaprenyl phosphate => Undecaprenyl-diphospho-N-acetylmuramoyl-L-alanyl-D-glutamyl-meso-2,6-diaminopimeloyl-D-alanyl-D-alanine. UDP-N-acetylmuramoyl-L-alanyl-D-glutamyl-6-carboxy-L-lysyl-D-alanyl-D-alanine + di-trans,poly-cis-Undecaprenyl phosphate <=> UMP + Undecaprenyl-diphospho-N-acetylmuramoyl-L-alanyl-D-glutamyl-meso-2,6-diaminopimeloyl-D-alanyl-D-alanine (R05630, EC 2.7.8.13). Catalysed by phospho-N-acetylmuramoyl-pentapeptide-transferase: mraY.
- UDP-N-acetyl-3-(1-carboxyvinyl)-D-glucosamine => UDP-N-acetylmuramate. UDP-N-acetylmuramate + NADP+ <=> UDP-N-acetyl-3-(1-carboxyvinyl)-D-glucosamine + NADPH + H+ (R03192, EC 1.3.1.98). Catalysed by UDP-N-acetylmuramate dehydrogenase: I137_16465.
- D-Alanine <=> D-Alanyl-D-alanine. ATP + 2 D-Alanine <=> ADP + Orthophosphate + D-Alanyl-D-alanine (R01150, EC 6.3.2.4). Catalysed by D-alanine-D-alanine ligase: I137_11785.
- trans,trans-Farnesyl diphosphate => di-trans,poly-cis-Undecaprenyl diphosphate. trans,trans-Farnesyl diphosphate + 8 Isopentenyl diphosphate <=> di-trans,poly-cis-Undecaprenyl diphosphate + 8 Diphosphate (R06447, EC 2.5.1.31). Catalysed by undecaprenyl diphosphate synthase: I137_01070.
- di-trans,poly-cis-Undecaprenyl diphosphate => di-trans,poly-cis-Undecaprenyl phosphate. di-trans,poly-cis-Undecaprenyl diphosphate + H2O <=> di-trans,poly-cis-Undecaprenyl phosphate + Orthophosphate (R05627, EC 3.6.1.27). Catalysed by undecaprenyl-diphosphatase: I137_15350; undecaprenyl-diphosphatase: I137_09575.

Other genes on the map:
- mtgA (I137_15910): monofunctional biosynthetic peptidoglycan transglycosylase [K03814; EC 2.4.99.28]
- mrcA (I137_19535): penicillin-binding protein 1a [K05366; EC 2.4.99.28, 3.4.16.4]
- mrcB (I137_00930): bifunctional glycosyl transferase/transpeptidase [K05365; EC 2.4.99.28, 3.4.16.4]
- I137_10595: cell wall shape-determining protein [K05837; EC 2.4.99.28]
- I137_08150: penicillin-binding protein 2 [K05515; EC 3.4.16.4]
- I137_10590: penicillin-binding protein 2 [K05515; EC 3.4.16.4]
- I137_00575: cell division protein FtsI [K03587; EC 3.4.16.4]
- I137_07475: cell division protein FtsI [K03587; EC 3.4.16.4]
- I137_03775: D-alanyl-D-alanine carboxypeptidase [K07258; EC 3.4.16.4]
- I137_09585: D-alanyl-D-alanine carboxypeptidase [K07258; EC 3.4.16.4]
- I137_10605: D-alanyl-D-alanine carboxypeptidase [K07258; EC 3.4.16.4]
- I137_15785: D-alanyl-D-alanine carboxypeptidase [K07259; EC 3.4.16.4, 3.4.21.-]
